Organism: Kluyvera ascorbata ATCC 33433
Category: Metabolite Pathway / Metabolic
Propagated by homology from SMP0000914

## Description
The synthesis of amino sugars and nucleotide sugars starts with the phosphorylation of N-Acetylmuramic acid (MurNac) through its transport from the periplasmic space to the cytoplasm. Once in the cytoplasm, MurNac and water undergo a reversible reaction catalyzed by N-acetylmuramic acid 6-phosphate etherase, producing a D-lactic acid and N-Acetyl-D-Glucosamine 6-phosphate. This latter compound can also be introduced into the cytoplasm through a phosphorylating PTS permase in the inner membrane that allows for the transport of N-Acetyl-D-glucosamine from the periplasmic space. N-Acetyl-D-Glucosamine 6-phosphate can also be obtained from chitin dependent reactions. Chitin is hydrated through a bifunctional chitinase to produce chitobiose. This in turn gets hydrated by a beta-hexosaminidase to produce N-acetyl-D-glucosamine. The latter undergoes an atp dependent phosphorylation leading to the production of N-Acetyl-D-Glucosamine 6-phosphate. N-Acetyl-D-Glucosamine 6-phosphate is then be deacetylated in order to produce Glucosamine 6-phosphate through a N-acetylglucosamine-6-phosphate deacetylase. This compound can either be isomerized or deaminated into Beta-D-fructofuranose 6-phosphate through a glucosamine-fructose-6-phosphate aminotransferase and a glucosamine-6-phosphate deaminase respectively. Glucosamine 6-phosphate undergoes a reversible reaction to glucosamine 1 phosphate through a phosphoglucosamine mutase. This compound is then acetylated through a bifunctional protein glmU to produce a N-Acetyl glucosamine 1-phosphate. N-Acetyl glucosamine 1-phosphate enters the nucleotide sugar synthesis by reacting with UTP and hydrogen ion through a bifunctional protein glmU releasing pyrophosphate and a Uridine diphosphate-N-acetylglucosamine.This compound can either be isomerized into a UDP-N-acetyl-D-mannosamine or undergo a reaction with phosphoenolpyruvic acid through UDP-N-acetylglucosamine 1-carboxyvinyltransferase releasing a phosphate and a UDP-N-Acetyl-alpha-D-glucosamine-enolpyruvate. UDP-N-acetyl-D-mannosamine undergoes a NAD dependent dehydrogenation through a UDP-N-acetyl-D-mannosamine dehydrogenase, releasing NADH, a hydrogen ion and a UDP-N-Acetyl-alpha-D-mannosaminuronate, This compound is then used in the production of enterobacterial common antigens. UDP-N-Acetyl-alpha-D-glucosamine-enolpyruvate is reduced through a NADPH dependent UDP-N-acetylenolpyruvoylglucosamine reductase, releasing a NADP and a UDP-N-acetyl-alpha-D-muramate. This compound is involved in the D-glutamine and D-glutamate metabolism.

Pathway: Amino Sugar and Nucleotide Sugar Metabolism III (SMP0439253)